Ribosome - Marivivens sp. LCG002
KEGG pathway malc03010
Organism: Marivivens sp. LCG002 (Prokaryotes > Bacteria > Alphaproteobacteria > Marivivens)
Derived from the reference map by orthology, which does not show that the pathway is active here.
Class: Genetic Information Processing > Translation

[Genes]
QQG91_01845: 16S ribosomal RNA [K01977]
QQG91_13135: 16S ribosomal RNA [K01977]
QQG91_14705: 16S ribosomal RNA [K01977]
rrf (QQG91_01865): (GenBank) 5S ribosomal RNA [K01985]
rrf (QQG91_13115): (GenBank) 5S ribosomal RNA [K01985]
rrf (QQG91_14725): (GenBank) 5S ribosomal RNA [K01985]
rpsA (QQG91_11995): (GenBank) 30S ribosomal protein S1 [K02945]
rpsB (QQG91_06580): (GenBank) 30S ribosomal protein S2 [K02967]
rpsC (QQG91_01195): (GenBank) 30S ribosomal protein S3 [K02982]
rpsD (QQG91_10625): (GenBank) 30S ribosomal protein S4 [K02986]
rpsE (QQG91_01255): (GenBank) 30S ribosomal protein S5 [K02988]
rpsF (QQG91_07600): (GenBank) 30S ribosomal protein S6 [K02990]
rpsG (QQG91_01140): (GenBank) 30S ribosomal protein S7 [K02992]
rpsH (QQG91_01240): (GenBank) 30S ribosomal protein S8 [K02994]
rpsI (QQG91_06520): (GenBank) 30S ribosomal protein S9 [K02996]
rpsJ (QQG91_01155): (GenBank) 30S ribosomal protein S10 [K02946]
rpsK (QQG91_01285): (GenBank) 30S ribosomal protein S11 [K02948]
rpsL (QQG91_01135): (GenBank) 30S ribosomal protein S12 [K02950]
rpsM (QQG91_01280): (GenBank) 30S ribosomal protein S13 [K02952]
rpsN (QQG91_01235): (GenBank) 30S ribosomal protein S14 [K02954]
rpsO (QQG91_13330): (GenBank) 30S ribosomal protein S15 [K02956]
rpsP (QQG91_12470): (GenBank) 30S ribosomal protein S16 [K02959]
rpsQ (QQG91_01215): (GenBank) 30S ribosomal protein S17 [K02961]
rpsR (QQG91_07605): (GenBank) 30S ribosomal protein S18 [K02963]
rpsS (QQG91_01185): (GenBank) 30S ribosomal protein S19 [K02965]
rpsT (QQG91_14510): (GenBank) 30S ribosomal protein S20 [K02968]
rpsU (QQG91_08570): (GenBank) 30S ribosomal protein S21 [K02970]
rpsU (QQG91_12695): (GenBank) 30S ribosomal protein S21 [K02970]
rplA (QQG91_01105): (GenBank) 50S ribosomal protein L1 [K02863]
rplB (QQG91_01180): (GenBank) 50S ribosomal protein L2 [K02886]
rplC (QQG91_01160): (GenBank) 50S ribosomal protein L3 [K02906]
rplD (QQG91_01165): (GenBank) 50S ribosomal protein L4 [K02926]
rplE (QQG91_01230): (GenBank) 50S ribosomal protein L5 [K02931]
rplF (QQG91_01245): (GenBank) 50S ribosomal protein L6 [K02933]
rplI (QQG91_07610): (GenBank) 50S ribosomal protein L9 [K02939]
rplJ (QQG91_01110): (GenBank) 50S ribosomal protein L10 [K02864]
rplK (QQG91_01100): (GenBank) 50S ribosomal protein L11 [K02867]
rplL (QQG91_01115): (GenBank) 50S ribosomal protein L7/L12 [K02935]
rplM (QQG91_06515): (GenBank) 50S ribosomal protein L13 [K02871]
rplN (QQG91_01220): (GenBank) 50S ribosomal protein L14 [K02874]
rplO (QQG91_01265): (GenBank) 50S ribosomal protein L15 [K02876]
rplP (QQG91_01200): (GenBank) 50S ribosomal protein L16 [K02878]
rplQ (QQG91_01295): (GenBank) 50S ribosomal protein L17 [K02879]
rplR (QQG91_01250): (GenBank) 50S ribosomal protein L18 [K02881]
rplS (QQG91_12500): (GenBank) 50S ribosomal protein L19 [K02884]
rplT (QQG91_12730): (GenBank) 50S ribosomal protein L20 [K02887]
rplV (QQG91_01190): (GenBank) 50S ribosomal protein L22 [K02890]
QQG91_01170: 50S ribosomal protein L23 [K02892]
rplX (QQG91_01225): (GenBank) 50S ribosomal protein L24 [K02895]
QQG91_11945: 50S ribosomal protein L25/general stress protein Ctc [K02897]
rpmA (QQG91_06435): (GenBank) 50S ribosomal protein L27 [K02899]
rpmB (QQG91_10320): (GenBank) 50S ribosomal protein L28 [K02902]
rpmC (QQG91_01210): (GenBank) 50S ribosomal protein L29 [K02904]
rpmD (QQG91_01260): (GenBank) 50S ribosomal protein L30 [K02907]
rpmE (QQG91_12505): (GenBank) 50S ribosomal protein L31 [K02909]
rpmF (QQG91_05375): (GenBank) 50S ribosomal protein L32 [K02911]
rpmG (QQG91_03520): (GenBank) 50S ribosomal protein L33 [K02913]
rpmH (QQG91_12325): (GenBank) 50S ribosomal protein L34 [K02914]
rpmI (QQG91_12735): (GenBank) 50S ribosomal protein L35 [K02916]
ykgO (QQG91_13195): (GenBank) type [K02919]
